One subsystem of Xylella fastidiosa 9a5c (ModelSEED/ProjectNotebooks), a genome-scale metabolic model of Xylella fastidiosa 9a5c: 12 reactions and 13 genes.
The model file names no subsystems; reactions are grouped by the subsystem or pathway that their identifiers have in BiGG, VMH, KEGG or MetaCyc, so a group may be only a fragment of its pathway.

1. (S)-Malate hydro-lyase, EC 4.2.1.2
   L-Malate ⇌ Fumarate + H2O  (cytosol)
   Genes: peg_1550 or peg_1848

2. Isocitrate:NAD+ oxidoreductase (decarboxylating), EC 1.1.1.286, 1.1.1.41
   Isocitrate + NAD → CO2 + NADH + 2-Oxoglutarate  (cytosol)
   Genes: peg_2580

3. 2-Oxoglutarate:Thiamin diphosphate 2-oxidoreductase(decarboxylating, EC 1.2.4.2
   TPP + H+ + 2-Oxoglutarate → CO2 + 3-Carboxy-1-hydroxypropyl-ThPP  (cytosol)
   Genes: peg_1546

4. 3-Carboxy-1-hydroxypropyl-ThPP:lipoamde, EC 1.2.4.2
   3-Carboxy-1-hydroxypropyl-ThPP + Lipoamide ⇌ TPP + S-Succinyldihydrolipoamide  (cytosol)
   Genes: peg_1546

5. succinyl-CoA:enzyme N6-(dihydrolipoyl)lysine S-succinyltransferase, EC 2.3.1.61
   Succinyl-CoA + Dihydrolipoamide ⇌ S-Succinyldihydrolipoamide + CoA  (cytosol)
   Genes: peg_1545

6. isocitrate hydro-lyase, EC 4.2.1.3
   Isocitrate ⇌ H2O + cis-Aconitate  (cytosol)
   Genes: peg_2860 or peg_290 or peg_292

7. citrate hydro-lyase, EC 4.2.1.3, 4.2.1.4
   Citrate ⇌ H2O + cis-Aconitate  (cytosol)
   Genes: peg_2860 or peg_290 or peg_292

8. Isocitrate:NADP+ oxidoreductase (decarboxylating), EC 1.1.1.42
   Isocitrate + NADP ⇌ H+ + NADPH + Oxalosuccinate  (cytosol)
   Genes: peg_2684

9. Oxalosuccinate:NADP+ oxidoreductase (decarboxylating), EC 1.1.1.42, 4.1.1.-
   H+ + Oxalosuccinate → CO2 + 2-Oxoglutarate  (cytosol)
   Genes: peg_2684

10. Succinate:CoA ligase (ADP-forming), EC 6.2.1.5
   ATP + Succinate + CoA ⇌ Succinyl-CoA + Phosphate + ADP  (cytosol)
   Genes: peg_2532 and peg_2531

11. (S)-malate:NAD+ oxidoreductase, EC 1.1.1.299, 1.1.1.37
   NAD + L-Malate ⇌ Oxaloacetate + H+ + NADH  (cytosol)
   Genes: peg_1208

12. Citrate oxaloacetate-lyase ((pro-3S)-CH2COO- -> acetyl-CoA), EC 2.3.3.1, 2.3.3.16, 2.3.3.3
   H2O + Oxaloacetate + Acetyl-CoA → Citrate + H+ + CoA  (cytosol)
   Genes: peg_1531

Genes: peg_2860, peg_290, peg_292, peg_1550, peg_1848, peg_1545, peg_2580, peg_2684, peg_1546, peg_2532, peg_2531, peg_1531, peg_1208

Subsystem: Citrate cycle (TCA cycle)